A KEGG organism pathway
Organism: Brucella abortus BDW (Prokaryotes > Bacteria > Alphaproteobacteria > Brucella)
Derived from the reference map by orthology, which does not show that the pathway is active here.

[Reactions]
* L-Asparagine => L-Aspartate. L-Asparagine + H2O <=> L-Aspartate + Ammonia (R00485, EC 3.5.1.1). Catalysed by L-asparaginase: DK48_220, DK48_222.
* Glycine <=> L-Serine. 5,10-Methylenetetrahydrofolate + Glycine + H2O <=> Tetrahydrofolate + L-Serine (R00945, EC 2.1.2.1). Catalysed by glycine hydroxymethyltransferase: DK48_1336.

Name of this pathway: Cyanoamino acid metabolism - Brucella abortus BDW
KEGG pathway babb00460
Class: Metabolism > Metabolism of other amino acids
